Cysteine Metabolism in Hungatella hathewayi DSM 13479
Subsystem of EMBL GEMs Hungatella hathewayi DSM 13479, a genome-scale metabolic model of Hungatella hathewayi DSM 13479. It holds 12 reactions and 13 genes.
The model file names no subsystems; reactions are grouped by the subsystem or pathway that their identifiers have in BiGG, VMH, KEGG or MetaCyc, so a group may be only a fragment of its pathway.

reaction | equation | compartment | EC | gene rule | PMID
Alanyl aminopeptidase (cys-gly) | Cys-Gly + H2O -> L-Cysteine + Glycine | cytosol | 3.4.13.18 | NQ487_RS06920 [WP_006773417_1] | -
Cysteine synthase  Thiosulfate | O-Acetyl-L-serine + Reduced thioredoxin + Thiosulfate <-> Acetate + L-Cysteine + H+ + Sulfite + Oxidized thioredoxin | cytosol | 2.5.1.47, 2.5.1.49, 4.2.99.8 | - | -
Cysteine Desulfhydrase | L-Cysteine + H2O -> Hydrogen sulfide + Ammonium + Pyruvate | cytosol | 4.4.1.8 | NQ487_RS01510 [WP_006772768_1] or NQ487_RS04345 [WP_006774433_1] | -
Cysteine synthase | O-Acetyl-L-serine + Hydrogen sulfide -> Acetate + L-Cysteine + H+ | cytosol | 2.5.1.65 | NQ487_RS26460 [WP_002571055_1] or NQ487_RS17455 [WP_039893414_1] | -
Cysteine desulfurase | L-Cysteine -> L-Alanine + Sulfur | cytosol | - | NQ487_RS06920 [WP_006773417_1] | -
Cysteine transaminase | 2-Oxoglutarate + L-Cysteine <-> L-Glutamate + Mercaptopyruvate | cytosol | 2.6.1.3 | NQ487_RS24950 [WP_006774837_1] | -
Sulfate adenyltransferase | ATP + GTP + H2O + Sulfate -> Adenosine 5'-phosphosulfate + GDP + Phosphate + Diphosphate | cytosol | 2.7.7.4 | WP_006771910.1 | -
Adenylyl-sulfate kinase | Adenosine 5'-phosphosulfate + ATP -> ADP + H+ + 3'-Phosphoadenylyl sulfate | cytosol | 2.7.1.25 | NQ487_RS01375 [WP_006771750_1] | -
Phosphoadenylyl-sulfate reductase (thioredoxin) | 3'-Phosphoadenylyl sulfate + Reduced thioredoxin -> 2 H+ + Adenosine 3',5'-bisphosphate + Sulfite + Oxidized thioredoxin | cytosol | 1.8.4.8 | NQ487_RS22960 [WP_006772464_1] or WP_006777209.1 or WP_080552232.1 | -
3',5'-bisphosphate nucleotidase | H2O + Adenosine 3',5'-bisphosphate -> AMP + Phosphate | cytosol | 3.1.3.7 | - | -
Serine O-acetyltransferase | Acetyl-CoA + L-Serine <-> O-Acetyl-L-serine + CoA | cytosol | 2.3.1.30 | cysE [WP_006774152_1] | -
O-acetyl-L-serine sulfhydrylase | O-Acetyl-L-serine + Thiosulfate -> Acetate + S-Sulfo-L-cysteine | cytosol | 2.5.1.47 | NQ487_RS29335 [WP_039892212_1] | -

Genes: NQ487_RS01375, NQ487_RS06920, NQ487_RS01510, NQ487_RS04345, NQ487_RS26460, NQ487_RS17455, NQ487_RS24950, NQ487_RS22960, WP_006777209.1, WP_080552232.1, WP_006771910.1, cysE, NQ487_RS29335